pcSecPichia (edkerk/pcSecYeastSpecies): Reactions with no subsystem (part 43 of 128)
Organism: Komagataella phaffii GS115
18061 reactions and 849 genes.

7473. r_PAS_chr4_0508_subunit_degradation
   816 H2O + 816 ATP + PAS_chr4_0508_subunit → 816 H+ + 816 Phosphate + 25 L-Glutamine + 33 L-Glutamate + 816 ADP + 15 L-Methionine + 56 L-Serine + 39 L-Alanine + 48 L-Aspartate + 43 Glycine + 43 L-Asparagine + 22 L-Arginine + 15 L-Tryptophan + 27 L-Phenylalanine + 13 L-Lysine + 37 L-Tyrosine + 42 L-Threonine + 6 L-Cysteine + 45 L-Leucine + 20 L-Histidine + 26 L-Valine + 40 L-Proline + 34 L-Isoleucine  (cytoplasm)

7474. PAS chr4 0508 M8 GLNG Golgi N linked glycosylation I sec Och1p complex (PAS_chr4_0508_GLNG_Golgi_N_linked_glycosylation_I_sec_Och1p_complex)
   6 GDP-D-mannose + PAS_chr4_0508_M8 → 6 GDP + PAS_chr4_0508_M8_GNG_G1  (Golgi)

7475. PAS chr4 0508 M8 GLNG Golgi N linked glycosylation II sec MPOLI complex (PAS_chr4_0508_GLNG_Golgi_N_linked_glycosylation_II_sec_MPOLI_complex)
   10.8 GDP-D-mannose + PAS_chr4_0508_M8_GNG_G1 → 10.8 GDP + PAS_chr4_0508_M8_GNG_G2  (Golgi)

7476. PAS chr4 0508 M8 GLNG Golgi N linked glycosylation III sec MPoLII complex (PAS_chr4_0508_GLNG_Golgi_N_linked_glycosylation_III_sec_MPoLII_complex)
   36 GDP-D-mannose + PAS_chr4_0508_M8_GNG_G2 → 36 GDP + PAS_chr4_0508_M8_GNG_G3  (Golgi)

7477. PAS chr4 0508 M8 GLNG Golgi N linked glycosylation II sec Mnn2pA complex (PAS_chr4_0508_GLNG_Golgi_N_linked_glycosylation_II_sec_Mnn2pA_complex)
   1.2 GDP-D-mannose + PAS_chr4_0508_M8_GNG_G3 → 1.2 GDP + PAS_chr4_0508_M8_GNG_G4  (Golgi)

7478. PAS_chr4_0508_M8_GNG_G4 Mature (PAS_chr4_0508_Mature)
   PAS_chr4_0508_M8_GNG_G4 → PAS_chr4_0508_M8_GNG_G4_mature  (Golgi)

7479. PAS chr4 0508 M8 GLNG Golgi N linked glycosylation II sec Mnn2pB complex (PAS_chr4_0508_GLNG_Golgi_N_linked_glycosylation_II_sec_Mnn2pB_complex)
   1.2 GDP-D-mannose + PAS_chr4_0508_M8_GNG_G3 → 1.2 GDP + PAS_chr4_0508_M8_GNG_G4  (Golgi)

7480. PAS chr4 0508 M8 GLNG Golgi N linked glycosylation II sec Mnn2pC complex (PAS_chr4_0508_GLNG_Golgi_N_linked_glycosylation_II_sec_Mnn2pC_complex)
   1.2 GDP-D-mannose + PAS_chr4_0508_M8_GNG_G3 → 1.2 GDP + PAS_chr4_0508_M8_GNG_G4  (Golgi)

7481. PAS_chr4_0511 folding into m (PAS_chr4_0511_folding_m)
   PAS_chr4_0511_peptide → PAS_chr4_0511_folding  (mitochondrion)

7482. PAS_chr4_0511 Misfolding (PAS_chr4_0511_misfold_m)
   PAS_chr4_0511_folding → PAS_chr4_0511_misfolding  (mitochondrion)

7483. PAS_chr4_0511 Misfolding (PAS_chr4_0511_degradation_misfolding_m)
   PAS_chr4_0511_misfolding → PAS_chr4_0511_subunit  (mitochondrion)

7484. PAS_chr4_0514_degradation_misfolding_c
   PAS_chr4_0514_misfolding → PAS_chr4_0514_subunit  (cytoplasm)

7485. r_PAS_chr4_0514_subunit_degradation
   674 H2O + 674 ATP + PAS_chr4_0514_subunit → 674 H+ + 674 Phosphate + 9 L-Glutamine + 19 L-Glutamate + 674 ADP + 20 L-Methionine + 34 L-Serine + 52 L-Alanine + 17 L-Aspartate + 50 Glycine + 22 L-Asparagine + 15 L-Arginine + 15 L-Tryptophan + 45 L-Phenylalanine + 17 L-Lysine + 22 L-Tyrosine + 32 L-Threonine + 13 L-Cysteine + 42 L-Leucine + 6 L-Histidine + 41 L-Valine + 14 L-Proline + 35 L-Isoleucine  (cytoplasm)

7486. PAS chr4 0514 M8 GLNG Golgi N linked glycosylation I sec Och1p complex (PAS_chr4_0514_GLNG_Golgi_N_linked_glycosylation_I_sec_Och1p_complex)
   2 GDP-D-mannose + PAS_chr4_0514_M8 → 2 GDP + PAS_chr4_0514_M8_GNG_G1  (Golgi)

7487. PAS chr4 0514 M8 GLNG Golgi N linked glycosylation II sec MPOLI complex (PAS_chr4_0514_GLNG_Golgi_N_linked_glycosylation_II_sec_MPOLI_complex)
   3.6 GDP-D-mannose + PAS_chr4_0514_M8_GNG_G1 → 3.6 GDP + PAS_chr4_0514_M8_GNG_G2  (Golgi)

7488. PAS chr4 0514 M8 GLNG Golgi N linked glycosylation III sec MPoLII complex (PAS_chr4_0514_GLNG_Golgi_N_linked_glycosylation_III_sec_MPoLII_complex)
   12 GDP-D-mannose + PAS_chr4_0514_M8_GNG_G2 → 12 GDP + PAS_chr4_0514_M8_GNG_G3  (Golgi)

7489. PAS chr4 0514 M8 GLNG Golgi N linked glycosylation II sec Mnn2pA complex (PAS_chr4_0514_GLNG_Golgi_N_linked_glycosylation_II_sec_Mnn2pA_complex)
   0.4 GDP-D-mannose + PAS_chr4_0514_M8_GNG_G3 → 0.4 GDP + PAS_chr4_0514_M8_GNG_G4  (Golgi)

7490. PAS_chr4_0514_M8_GNG_G4 Mature (PAS_chr4_0514_Mature)
   PAS_chr4_0514_M8_GNG_G4 → PAS_chr4_0514_M8_GNG_G4_mature  (Golgi)

7491. PAS chr4 0514 M8 GLNG Golgi N linked glycosylation II sec Mnn2pB complex (PAS_chr4_0514_GLNG_Golgi_N_linked_glycosylation_II_sec_Mnn2pB_complex)
   0.4 GDP-D-mannose + PAS_chr4_0514_M8_GNG_G3 → 0.4 GDP + PAS_chr4_0514_M8_GNG_G4  (Golgi)

7492. PAS chr4 0514 M8 GLNG Golgi N linked glycosylation II sec Mnn2pC complex (PAS_chr4_0514_GLNG_Golgi_N_linked_glycosylation_II_sec_Mnn2pC_complex)
   0.4 GDP-D-mannose + PAS_chr4_0514_M8_GNG_G3 → 0.4 GDP + PAS_chr4_0514_M8_GNG_G4  (Golgi)

7493. PAS_chr4_0535 folding into m (PAS_chr4_0535_folding_m)
   PAS_chr4_0535_peptide → PAS_chr4_0535_folding  (mitochondrion)

7494. PAS_chr4_0535 Misfolding (PAS_chr4_0535_misfold_m)
   PAS_chr4_0535_folding → PAS_chr4_0535_misfolding  (mitochondrion)

7495. PAS_chr4_0535 Misfolding (PAS_chr4_0535_degradation_misfolding_m)
   PAS_chr4_0535_misfolding → PAS_chr4_0535_subunit  (mitochondrion)

7496. PAS_chr4_0544_degradation_misfolding_c
   PAS_chr4_0544_misfolding → PAS_chr4_0544_subunit  (cytoplasm)

7497. r_PAS_chr4_0544_subunit_degradation
   657 H2O + 657 ATP + PAS_chr4_0544_subunit → 657 H+ + 657 Phosphate + 15 L-Glutamine + 16 L-Glutamate + 657 ADP + 8 L-Methionine + 44 L-Serine + 24 L-Alanine + 23 L-Aspartate + 29 Glycine + 26 L-Asparagine + 19 L-Arginine + 10 L-Tryptophan + 41 L-Phenylalanine + 25 L-Lysine + 24 L-Tyrosine + 21 L-Threonine + 4 L-Cysteine + 66 L-Leucine + 10 L-Histidine + 39 L-Valine + 19 L-Proline + 44 L-Isoleucine  (cytoplasm)

7498. PAS chr4 0544 M8 GLNG Golgi N linked glycosylation I sec Och1p complex (PAS_chr4_0544_GLNG_Golgi_N_linked_glycosylation_I_sec_Och1p_complex)
   GDP-D-mannose + PAS_chr4_0544_M8 → GDP + PAS_chr4_0544_M8_GNG_G1  (Golgi)

7499. PAS chr4 0544 M8 GLNG Golgi N linked glycosylation II sec MPOLI complex (PAS_chr4_0544_GLNG_Golgi_N_linked_glycosylation_II_sec_MPOLI_complex)
   1.8 GDP-D-mannose + PAS_chr4_0544_M8_GNG_G1 → 1.8 GDP + PAS_chr4_0544_M8_GNG_G2  (Golgi)

7500. PAS chr4 0544 M8 GLNG Golgi N linked glycosylation III sec MPoLII complex (PAS_chr4_0544_GLNG_Golgi_N_linked_glycosylation_III_sec_MPoLII_complex)
   6 GDP-D-mannose + PAS_chr4_0544_M8_GNG_G2 → 6 GDP + PAS_chr4_0544_M8_GNG_G3  (Golgi)

7501. PAS chr4 0544 M8 GLNG Golgi N linked glycosylation II sec Mnn2pA complex (PAS_chr4_0544_GLNG_Golgi_N_linked_glycosylation_II_sec_Mnn2pA_complex)
   0.2 GDP-D-mannose + PAS_chr4_0544_M8_GNG_G3 → 0.2 GDP + PAS_chr4_0544_M8_GNG_G4  (Golgi)

7502. PAS_chr4_0544_M8_GNG_G4 Mature (PAS_chr4_0544_Mature)
   PAS_chr4_0544_M8_GNG_G4 → PAS_chr4_0544_M8_GNG_G4_mature  (Golgi)

7503. PAS chr4 0544 M8 GLNG Golgi N linked glycosylation II sec Mnn2pB complex (PAS_chr4_0544_GLNG_Golgi_N_linked_glycosylation_II_sec_Mnn2pB_complex)
   0.2 GDP-D-mannose + PAS_chr4_0544_M8_GNG_G3 → 0.2 GDP + PAS_chr4_0544_M8_GNG_G4  (Golgi)

7504. PAS chr4 0544 M8 GLNG Golgi N linked glycosylation II sec Mnn2pC complex (PAS_chr4_0544_GLNG_Golgi_N_linked_glycosylation_II_sec_Mnn2pC_complex)
   0.2 GDP-D-mannose + PAS_chr4_0544_M8_GNG_G3 → 0.2 GDP + PAS_chr4_0544_M8_GNG_G4  (Golgi)

7505. PAS_chr4_0579_degradation_misfolding_c
   PAS_chr4_0579_misfolding → PAS_chr4_0579_subunit  (cytoplasm)

7506. r_PAS_chr4_0579_subunit_degradation
   717 H2O + 717 ATP + PAS_chr4_0579_subunit → 717 H+ + 717 Phosphate + 26 L-Glutamine + 26 L-Glutamate + 717 ADP + 7 L-Methionine + 43 L-Serine + 28 L-Alanine + 45 L-Aspartate + 38 Glycine + 36 L-Asparagine + 33 L-Arginine + 10 L-Tryptophan + 26 L-Phenylalanine + 19 L-Lysine + 29 L-Tyrosine + 17 L-Threonine + 3 L-Cysteine + 61 L-Leucine + 11 L-Histidine + 29 L-Valine + 23 L-Proline + 43 L-Isoleucine  (cytoplasm)

7507. PAS chr4 0579 M8 GLNG Golgi N linked glycosylation I sec Och1p complex (PAS_chr4_0579_GLNG_Golgi_N_linked_glycosylation_I_sec_Och1p_complex)
   GDP-D-mannose + PAS_chr4_0579_M8 → GDP + PAS_chr4_0579_M8_GNG_G1  (Golgi)

7508. PAS chr4 0579 M8 GLNG Golgi N linked glycosylation II sec MPOLI complex (PAS_chr4_0579_GLNG_Golgi_N_linked_glycosylation_II_sec_MPOLI_complex)
   1.8 GDP-D-mannose + PAS_chr4_0579_M8_GNG_G1 → 1.8 GDP + PAS_chr4_0579_M8_GNG_G2  (Golgi)

7509. PAS chr4 0579 M8 GLNG Golgi N linked glycosylation III sec MPoLII complex (PAS_chr4_0579_GLNG_Golgi_N_linked_glycosylation_III_sec_MPoLII_complex)
   6 GDP-D-mannose + PAS_chr4_0579_M8_GNG_G2 → 6 GDP + PAS_chr4_0579_M8_GNG_G3  (Golgi)

7510. PAS chr4 0579 M8 GLNG Golgi N linked glycosylation II sec Mnn2pA complex (PAS_chr4_0579_GLNG_Golgi_N_linked_glycosylation_II_sec_Mnn2pA_complex)
   0.2 GDP-D-mannose + PAS_chr4_0579_M8_GNG_G3 → 0.2 GDP + PAS_chr4_0579_M8_GNG_G4  (Golgi)

7511. PAS_chr4_0579_M8_GNG_G4 Mature (PAS_chr4_0579_Mature)
   PAS_chr4_0579_M8_GNG_G4 → PAS_chr4_0579_M8_GNG_G4_mature  (Golgi)

7512. PAS chr4 0579 M8 GLNG Golgi N linked glycosylation II sec Mnn2pB complex (PAS_chr4_0579_GLNG_Golgi_N_linked_glycosylation_II_sec_Mnn2pB_complex)
   0.2 GDP-D-mannose + PAS_chr4_0579_M8_GNG_G3 → 0.2 GDP + PAS_chr4_0579_M8_GNG_G4  (Golgi)

7513. PAS chr4 0579 M8 GLNG Golgi N linked glycosylation II sec Mnn2pC complex (PAS_chr4_0579_GLNG_Golgi_N_linked_glycosylation_II_sec_Mnn2pC_complex)
   0.2 GDP-D-mannose + PAS_chr4_0579_M8_GNG_G3 → 0.2 GDP + PAS_chr4_0579_M8_GNG_G4  (Golgi)

7514. PAS_chr4_0579_M8_GNG_G4_mature_GLER3_final demand (PAS_chr4_0579_GLER3_Final_demand)
   PAS_chr4_0579_mature → PAS_chr4_0579_folding  (endoplasmic reticulum)

7515. PAS_chr4_0580 folding into m (PAS_chr4_0580_folding_m)
   PAS_chr4_0580_peptide → PAS_chr4_0580_folding  (mitochondrion)

7516. PAS_chr4_0580 Misfolding (PAS_chr4_0580_misfold_m)
   PAS_chr4_0580_folding → PAS_chr4_0580_misfolding  (mitochondrion)

7517. PAS_chr4_0580 Misfolding (PAS_chr4_0580_degradation_misfolding_m)
   PAS_chr4_0580_misfolding → PAS_chr4_0580_subunit  (mitochondrion)

7518. PAS_chr4_0587 folding into m (PAS_chr4_0587_folding_m)
   PAS_chr4_0587_peptide → PAS_chr4_0587_folding  (mitochondrion)

7519. PAS_chr4_0587 Misfolding (PAS_chr4_0587_misfold_m)
   PAS_chr4_0587_folding → PAS_chr4_0587_misfolding  (mitochondrion)

7520. PAS_chr4_0587 Misfolding (PAS_chr4_0587_degradation_misfolding_m)
   PAS_chr4_0587_misfolding → PAS_chr4_0587_subunit  (mitochondrion)

7521. PAS_chr4_0592 folding into m (PAS_chr4_0592_folding_m)
   PAS_chr4_0592_peptide → PAS_chr4_0592_folding  (mitochondrion)

7522. PAS_chr4_0592 Misfolding (PAS_chr4_0592_misfold_m)
   PAS_chr4_0592_folding → PAS_chr4_0592_misfolding  (mitochondrion)

7523. PAS_chr4_0592 Misfolding (PAS_chr4_0592_degradation_misfolding_m)
   PAS_chr4_0592_misfolding → PAS_chr4_0592_subunit  (mitochondrion)

7524. PAS chr4 0598 ERAD misfold sec Kar2p complex (PAS_chr4_0598_misfold_ERAD_sec_Kar2p_complex)
   14 ATP + 14 H2O + PAS_chr4_0598 → 14 ADP + 14 Phosphate + 14 H+ + PAS_chr4_0598_misf  (endoplasmic reticulum)

7525. PAS_chr4_0598_ERAD2B
   PAS_chr4_0598_misf → PAS_chr4_0598_misf_G1  (endoplasmic reticulum)

7526. PAS_chr4_0598_ER no real function3 (PAS_chr4_0598_ERAD3B)
   PAS_chr4_0598_misf_G1 → PAS_chr4_0598_misf_G2  (endoplasmic reticulum)

7527. PAS_chr4_0598_ER no real function4 (PAS_chr4_0598_ERAD4B)
   PAS_chr4_0598_misf_G2 → PAS_chr4_0598_misf_G3  (endoplasmic reticulum)

7528. PAS chr4 0598 GPImisfoldII (PAS_chr4_0598_ERAD5B)
   PAS_chr4_0598_misf_G3 → PAS_chr4_0598_misf_G4  (endoplasmic reticulum)

7529. PAS_chr4_0598_Survaliancecplx formation of misfoled protein_Yos9p_Hrd3p_Hrd1p_Usa1p_Der1p (PAS_chr4_0598_ERADL_sec_Ubc6p_Ubc7p_Yos9p_Hrd1p_Hrd3p_Der1p_Usa1p_complex)
   PAS_chr4_0598_misf_G4 → PAS_chr4_0598_misf_G5  (endoplasmic reticulum)

7530. PAS_chr4_0598_cycle_accumulation
   PAS_chr4_0598_misf → PAS_chr4_0598_misf2  (endoplasmic reticulum)

7531. PAS chr4 0598 cycle accumulation sec acc kar2p complex (PAS_chr4_0598_cycle_accumulation_sec_acc_Kar2p_complex)
   140 ATP + 140 H2O + PAS_chr4_0598_misf2 → 140 ADP + 140 Phosphate + 140 H+ + PAS_chr4_0598_misfolding_acc  (endoplasmic reticulum)

7532. PAS chr4 0598 ERAD sec Dsk2p Rad23p Uba1p complex (PAS_chr4_0598_ERAD7C_sec_Dsk2p_Rad23p_Uba1p_complex)
   PAS_chr4_0598_misf_G6 → PAS_chr4_0598_misfolding  (cytoplasm)

7533. PAS_chr4_0598_degradation_misfolding_c
   PAS_chr4_0598_misfolding → PAS_chr4_0598_subunit  (cytoplasm)

7534. r_PAS_chr4_0598_subunit_degradation
   742 H2O + 742 ATP + PAS_chr4_0598_subunit → 742 H+ + 742 Phosphate + 14 L-Glutamine + 36 L-Glutamate + 742 ADP + 15 L-Methionine + 45 L-Serine + 33 L-Alanine + 34 L-Aspartate + 45 Glycine + 19 L-Asparagine + 24 L-Arginine + 6 L-Tryptophan + 23 L-Phenylalanine + 38 L-Lysine + 24 L-Tyrosine + 25 L-Threonine + 9 L-Cysteine + 55 L-Leucine + 18 L-Histidine + 39 L-Valine + 22 L-Proline + 48 L-Isoleucine  (cytoplasm)

7535. PAS_chr4_0598_s_COPII_normal_ERGL1A_sec_Sec12p_Sar1p_Sec23p_Sec24p_Erv29p_Bet1p_Bos1p_complex Pre budding complex forming for soluble proteins (PAS_chr4_0598_COPII_normal_ERGL1A_sec_Sec12p_Sar1p_Sec23p_Sec24p_Erv29p_Bet1p_Bos1p_complex)
   H2O + GTP + PAS_chr4_0598 → Phosphate + H+ + GDP + PAS_chr4_0598_COP_coated  (endoplasmic reticulum)

7536. PAS_chr4_0598_s_COPII_normal_ERGL1A_sec_Sec12p_Sar1p_Shl23p_Lst1p_Erv29p_Bet1p_Bos1p_complex Pre budding complex forming for soluble proteins (PAS_chr4_0598_COPII_normal_ERGL1A_sec_Sec12p_Sar1p_Shl23p_Lst1p_Erv29p_Bet1p_Bos1p_complex)
   H2O + GTP + PAS_chr4_0598 → Phosphate + H+ + GDP + PAS_chr4_0598_COP_coated  (endoplasmic reticulum)

7537. PAS_chr4_0598 Mature (PAS_chr4_0598_Mature)
   PAS_chr4_0598 → PAS_chr4_0598_mature  (Golgi)

7538. PAS_chr4_0598_mature_GLER3_final demand (PAS_chr4_0598_GLER3_Final_demand)
   PAS_chr4_0598_mature → PAS_chr4_0598_folding  (endoplasmic reticulum)

7539. PAS chr4 0610 GPI G6 ERAD sec Dsk2p Rad23p Uba1p complex (PAS_chr4_0610_ERAD7C_sec_Dsk2p_Rad23p_Uba1p_complex)
   PAS_chr4_0610_GPI_G6_misf_G6 → PAS_chr4_0610_misfolding  (cytoplasm)

7540. PAS_chr4_0610_degradation_misfolding_c
   PAS_chr4_0610_misfolding → PAS_chr4_0610_subunit  (cytoplasm)

7541. r_PAS_chr4_0610_subunit_degradation
   400 H2O + 400 ATP + PAS_chr4_0610_subunit → 400 H+ + 400 Phosphate + 12 L-Glutamine + 17 L-Glutamate + 400 ADP + 6 L-Methionine + 18 L-Serine + 23 L-Alanine + 9 L-Aspartate + 18 Glycine + 19 L-Asparagine + 5 L-Arginine + 3 L-Tryptophan + 18 L-Phenylalanine + 21 L-Lysine + 18 L-Tyrosine + 17 L-Threonine + 2 L-Cysteine + 38 L-Leucine + 8 L-Histidine + 19 L-Valine + 9 L-Proline + 29 L-Isoleucine  (cytoplasm)

7542. PAS_chr4_0610_GPI_G6 Mature (PAS_chr4_0610_Mature)
   PAS_chr4_0610_GPI_G6 → PAS_chr4_0610_GPI_G6_mature  (Golgi)

7543. PAS_chr4_0621_degradation_misfolding_c
   PAS_chr4_0621_misfolding → PAS_chr4_0621_subunit  (cytoplasm)

7544. r_PAS_chr4_0621_subunit_degradation
   998 H2O + 998 ATP + PAS_chr4_0621_subunit → 998 H+ + 998 Phosphate + 15 L-Glutamine + 64 L-Glutamate + 998 ADP + 10 L-Methionine + 56 L-Serine + 42 L-Alanine + 58 L-Aspartate + 46 Glycine + 58 L-Asparagine + 32 L-Arginine + 15 L-Tryptophan + 42 L-Phenylalanine + 32 L-Lysine + 47 L-Tyrosine + 56 L-Threonine + 6 L-Cysteine + 58 L-Leucine + 15 L-Histidine + 49 L-Valine + 36 L-Proline + 32 L-Isoleucine  (cytoplasm)

7545. PAS chr4 0621 M8 GLNG Golgi N linked glycosylation I sec Och1p complex (PAS_chr4_0621_GLNG_Golgi_N_linked_glycosylation_I_sec_Och1p_complex)
   3 GDP-D-mannose + PAS_chr4_0621_M8 → 3 GDP + PAS_chr4_0621_M8_GNG_G1  (Golgi)

7546. PAS chr4 0621 M8 GLNG Golgi N linked glycosylation II sec MPOLI complex (PAS_chr4_0621_GLNG_Golgi_N_linked_glycosylation_II_sec_MPOLI_complex)
   5.4 GDP-D-mannose + PAS_chr4_0621_M8_GNG_G1 → 5.4 GDP + PAS_chr4_0621_M8_GNG_G2  (Golgi)

7547. PAS chr4 0621 M8 GLNG Golgi N linked glycosylation III sec MPoLII complex (PAS_chr4_0621_GLNG_Golgi_N_linked_glycosylation_III_sec_MPoLII_complex)
   18 GDP-D-mannose + PAS_chr4_0621_M8_GNG_G2 → 18 GDP + PAS_chr4_0621_M8_GNG_G3  (Golgi)

7548. PAS chr4 0621 M8 GLNG Golgi N linked glycosylation II sec Mnn2pA complex (PAS_chr4_0621_GLNG_Golgi_N_linked_glycosylation_II_sec_Mnn2pA_complex)
   0.6 GDP-D-mannose + PAS_chr4_0621_M8_GNG_G3 → 0.6 GDP + PAS_chr4_0621_M8_GNG_G4  (Golgi)

7549. PAS_chr4_0621_M8_GNG_G4 Mature (PAS_chr4_0621_Mature)
   PAS_chr4_0621_M8_GNG_G4 → PAS_chr4_0621_M8_GNG_G4_mature  (Golgi)

7550. PAS chr4 0621 M8 GLNG Golgi N linked glycosylation II sec Mnn2pB complex (PAS_chr4_0621_GLNG_Golgi_N_linked_glycosylation_II_sec_Mnn2pB_complex)
   0.6 GDP-D-mannose + PAS_chr4_0621_M8_GNG_G3 → 0.6 GDP + PAS_chr4_0621_M8_GNG_G4  (Golgi)

7551. PAS chr4 0621 M8 GLNG Golgi N linked glycosylation II sec Mnn2pC complex (PAS_chr4_0621_GLNG_Golgi_N_linked_glycosylation_II_sec_Mnn2pC_complex)
   0.6 GDP-D-mannose + PAS_chr4_0621_M8_GNG_G3 → 0.6 GDP + PAS_chr4_0621_M8_GNG_G4  (Golgi)

7552. PAS_chr4_0645 folding into m (PAS_chr4_0645_folding_m)
   PAS_chr4_0645_peptide → PAS_chr4_0645_folding  (mitochondrion)

7553. PAS_chr4_0645 Misfolding (PAS_chr4_0645_misfold_m)
   PAS_chr4_0645_folding → PAS_chr4_0645_misfolding  (mitochondrion)

7554. PAS_chr4_0645 Misfolding (PAS_chr4_0645_degradation_misfolding_m)
   PAS_chr4_0645_misfolding → PAS_chr4_0645_subunit  (mitochondrion)

7555. PAS_chr4_0652_degradation_misfolding_c
   PAS_chr4_0652_misfolding → PAS_chr4_0652_subunit  (cytoplasm)

7556. r_PAS_chr4_0652_subunit_degradation
   334 H2O + 334 ATP + PAS_chr4_0652_subunit → 334 H+ + 334 Phosphate + 7 L-Glutamine + 6 L-Glutamate + 334 ADP + 6 L-Methionine + 23 L-Serine + 14 L-Alanine + 10 L-Aspartate + 16 Glycine + 11 L-Asparagine + 7 L-Arginine + 4 L-Tryptophan + 19 L-Phenylalanine + 13 L-Lysine + 8 L-Tyrosine + 17 L-Threonine + L-Cysteine + 39 L-Leucine + 6 L-Histidine + 19 L-Valine + 14 L-Proline + 18 L-Isoleucine  (cytoplasm)

7557. PAS chr4 0652 OG M1 M8 GLNG Golgi N linked glycosylation I sec Och1p complex (PAS_chr4_0652_GLNG_Golgi_N_linked_glycosylation_I_sec_Och1p_complex)
   GDP-D-mannose + PAS_chr4_0652_OG_M1_M8 → GDP + PAS_chr4_0652_OG_M1_M8_GNG_G1  (Golgi)

7558. PAS chr4 0652 OG M1 M8 GLNG Golgi N linked glycosylation II sec MPOLI complex (PAS_chr4_0652_GLNG_Golgi_N_linked_glycosylation_II_sec_MPOLI_complex)
   1.8 GDP-D-mannose + PAS_chr4_0652_OG_M1_M8_GNG_G1 → 1.8 GDP + PAS_chr4_0652_OG_M1_M8_GNG_G2  (Golgi)

7559. PAS chr4 0652 OG M1 M8 GLNG Golgi N linked glycosylation III sec MPoLII complex (PAS_chr4_0652_GLNG_Golgi_N_linked_glycosylation_III_sec_MPoLII_complex)
   6 GDP-D-mannose + PAS_chr4_0652_OG_M1_M8_GNG_G2 → 6 GDP + PAS_chr4_0652_OG_M1_M8_GNG_G3  (Golgi)

7560. PAS chr4 0652 OG M1 M8 GLNG Golgi N linked glycosylation II sec Mnn2pA complex (PAS_chr4_0652_GLNG_Golgi_N_linked_glycosylation_II_sec_Mnn2pA_complex)
   0.2 GDP-D-mannose + PAS_chr4_0652_OG_M1_M8_GNG_G3 → 0.2 GDP + PAS_chr4_0652_OG_M1_M8_GNG_G4  (Golgi)

7561. PAS chr4 0652 OG M1 M8 GNG G4 GLOG Golgi O linked manosylation I sec KTR complex (PAS_chr4_0652_GLOG_Golgi_O_linked_manosylation_I_sec_KTR_complex)
   2 GDP-D-mannose + PAS_chr4_0652_OG_M1_M8_GNG_G4 → 2 GDP + PAS_chr4_0652_OG_M1_M8_GNG_G4_GOG_G1  (Golgi)

7562. PAS_chr4_0652_OG_M1_M8_GNG_G4_GOG_G1 Mature (PAS_chr4_0652_Mature)
   PAS_chr4_0652_OG_M1_M8_GNG_G4_GOG_G1 → PAS_chr4_0652_OG_M1_M8_GNG_G4_GOG_G1_mature  (Golgi)

7563. PAS chr4 0652 OG M1 M8 GLNG Golgi N linked glycosylation II sec Mnn2pB complex (PAS_chr4_0652_GLNG_Golgi_N_linked_glycosylation_II_sec_Mnn2pB_complex)
   0.2 GDP-D-mannose + PAS_chr4_0652_OG_M1_M8_GNG_G3 → 0.2 GDP + PAS_chr4_0652_OG_M1_M8_GNG_G4  (Golgi)

7564. PAS chr4 0652 OG M1 M8 GLNG Golgi N linked glycosylation II sec Mnn2pC complex (PAS_chr4_0652_GLNG_Golgi_N_linked_glycosylation_II_sec_Mnn2pC_complex)
   0.2 GDP-D-mannose + PAS_chr4_0652_OG_M1_M8_GNG_G3 → 0.2 GDP + PAS_chr4_0652_OG_M1_M8_GNG_G4  (Golgi)

7565. PAS_chr4_0662_degradation_misfolding_c
   PAS_chr4_0662_misfolding → PAS_chr4_0662_subunit  (cytoplasm)

7566. r_PAS_chr4_0662_subunit_degradation
   1617 H2O + 1617 ATP + PAS_chr4_0662_subunit → 1617 H+ + 1617 Phosphate + 49 L-Glutamine + 67 L-Glutamate + 1617 ADP + 26 L-Methionine + 91 L-Serine + 78 L-Alanine + 76 L-Aspartate + 70 Glycine + 68 L-Asparagine + 58 L-Arginine + 17 L-Tryptophan + 65 L-Phenylalanine + 68 L-Lysine + 50 L-Tyrosine + 77 L-Threonine + 15 L-Cysteine + 130 L-Leucine + 23 L-Histidine + 80 L-Valine + 44 L-Proline + 93 L-Isoleucine  (cytoplasm)

7567. PAS chr4 0662 OG M1 M8 GLNG Golgi N linked glycosylation I sec Och1p complex (PAS_chr4_0662_GLNG_Golgi_N_linked_glycosylation_I_sec_Och1p_complex)
   GDP-D-mannose + PAS_chr4_0662_OG_M1_M8 → GDP + PAS_chr4_0662_OG_M1_M8_GNG_G1  (Golgi)

7568. PAS chr4 0662 OG M1 M8 GLNG Golgi N linked glycosylation II sec MPOLI complex (PAS_chr4_0662_GLNG_Golgi_N_linked_glycosylation_II_sec_MPOLI_complex)
   1.8 GDP-D-mannose + PAS_chr4_0662_OG_M1_M8_GNG_G1 → 1.8 GDP + PAS_chr4_0662_OG_M1_M8_GNG_G2  (Golgi)

7569. PAS chr4 0662 OG M1 M8 GLNG Golgi N linked glycosylation III sec MPoLII complex (PAS_chr4_0662_GLNG_Golgi_N_linked_glycosylation_III_sec_MPoLII_complex)
   6 GDP-D-mannose + PAS_chr4_0662_OG_M1_M8_GNG_G2 → 6 GDP + PAS_chr4_0662_OG_M1_M8_GNG_G3  (Golgi)

7570. PAS chr4 0662 OG M1 M8 GLNG Golgi N linked glycosylation II sec Mnn2pA complex (PAS_chr4_0662_GLNG_Golgi_N_linked_glycosylation_II_sec_Mnn2pA_complex)
   0.2 GDP-D-mannose + PAS_chr4_0662_OG_M1_M8_GNG_G3 → 0.2 GDP + PAS_chr4_0662_OG_M1_M8_GNG_G4  (Golgi)

7571. PAS chr4 0662 OG M1 M8 GNG G4 GLOG Golgi O linked manosylation I sec KTR complex (PAS_chr4_0662_GLOG_Golgi_O_linked_manosylation_I_sec_KTR_complex)
   2 GDP-D-mannose + PAS_chr4_0662_OG_M1_M8_GNG_G4 → 2 GDP + PAS_chr4_0662_OG_M1_M8_GNG_G4_GOG_G1  (Golgi)

7572. PAS_chr4_0662_OG_M1_M8_GNG_G4_GOG_G1 Mature (PAS_chr4_0662_Mature)
   PAS_chr4_0662_OG_M1_M8_GNG_G4_GOG_G1 → PAS_chr4_0662_OG_M1_M8_GNG_G4_GOG_G1_mature  (Golgi)

7573. PAS chr4 0662 OG M1 M8 GLNG Golgi N linked glycosylation II sec Mnn2pB complex (PAS_chr4_0662_GLNG_Golgi_N_linked_glycosylation_II_sec_Mnn2pB_complex)
   0.2 GDP-D-mannose + PAS_chr4_0662_OG_M1_M8_GNG_G3 → 0.2 GDP + PAS_chr4_0662_OG_M1_M8_GNG_G4  (Golgi)

7574. PAS chr4 0662 OG M1 M8 GLNG Golgi N linked glycosylation II sec Mnn2pC complex (PAS_chr4_0662_GLNG_Golgi_N_linked_glycosylation_II_sec_Mnn2pC_complex)
   0.2 GDP-D-mannose + PAS_chr4_0662_OG_M1_M8_GNG_G3 → 0.2 GDP + PAS_chr4_0662_OG_M1_M8_GNG_G4  (Golgi)

7575. PAS_chr4_0674 folding into vm (PAS_chr4_0674_folding_vm)
   PAS_chr4_0674_peptide → PAS_chr4_0674_folding  (vacuolar membrane)

7576. PAS_chr4_0674 Misfolding (PAS_chr4_0674_misfold_vm)
   PAS_chr4_0674_folding → PAS_chr4_0674_misfolding  (vacuolar membrane)

7577. PAS_chr4_0674 Misfolding (PAS_chr4_0674_degradation_misfolding_vm)
   PAS_chr4_0674_misfolding → PAS_chr4_0674_subunit  (vacuolar membrane)

7578. PAS_chr4_0688 folding into m (PAS_chr4_0688_folding_m)
   PAS_chr4_0688_peptide → PAS_chr4_0688_folding  (mitochondrion)

7579. PAS_chr4_0688 Misfolding (PAS_chr4_0688_misfold_m)
   PAS_chr4_0688_folding → PAS_chr4_0688_misfolding  (mitochondrion)

7580. PAS_chr4_0688 Misfolding (PAS_chr4_0688_degradation_misfolding_m)
   PAS_chr4_0688_misfolding → PAS_chr4_0688_subunit  (mitochondrion)

7581. PAS_chr4_0691 folding into m (PAS_chr4_0691_folding_m)
   PAS_chr4_0691_peptide → PAS_chr4_0691_folding  (mitochondrion)

7582. PAS_chr4_0691 Misfolding (PAS_chr4_0691_misfold_m)
   PAS_chr4_0691_folding → PAS_chr4_0691_misfolding  (mitochondrion)

7583. PAS_chr4_0691 Misfolding (PAS_chr4_0691_degradation_misfolding_m)
   PAS_chr4_0691_misfolding → PAS_chr4_0691_subunit  (mitochondrion)

7584. PAS_chr4_0692_degradation_misfolding_c
   PAS_chr4_0692_misfolding → PAS_chr4_0692_subunit  (cytoplasm)

7585. r_PAS_chr4_0692_subunit_degradation
   518 H2O + 518 ATP + PAS_chr4_0692_subunit → 518 H+ + 518 Phosphate + 15 L-Glutamine + 29 L-Glutamate + 518 ADP + 3 L-Methionine + 26 L-Serine + 21 L-Alanine + 25 L-Aspartate + 33 Glycine + 18 L-Asparagine + 19 L-Arginine + 15 L-Tryptophan + 19 L-Phenylalanine + 24 L-Lysine + 15 L-Tyrosine + 20 L-Threonine + 6 L-Cysteine + 33 L-Leucine + 12 L-Histidine + 21 L-Valine + 15 L-Proline + 31 L-Isoleucine  (cytoplasm)

7586. PAS chr4 0692 M8 GLNG Golgi N linked glycosylation I sec Och1p complex (PAS_chr4_0692_GLNG_Golgi_N_linked_glycosylation_I_sec_Och1p_complex)
   2 GDP-D-mannose + PAS_chr4_0692_M8 → 2 GDP + PAS_chr4_0692_M8_GNG_G1  (Golgi)

7587. PAS chr4 0692 M8 GLNG Golgi N linked glycosylation II sec MPOLI complex (PAS_chr4_0692_GLNG_Golgi_N_linked_glycosylation_II_sec_MPOLI_complex)
   3.6 GDP-D-mannose + PAS_chr4_0692_M8_GNG_G1 → 3.6 GDP + PAS_chr4_0692_M8_GNG_G2  (Golgi)

7588. PAS chr4 0692 M8 GLNG Golgi N linked glycosylation III sec MPoLII complex (PAS_chr4_0692_GLNG_Golgi_N_linked_glycosylation_III_sec_MPoLII_complex)
   12 GDP-D-mannose + PAS_chr4_0692_M8_GNG_G2 → 12 GDP + PAS_chr4_0692_M8_GNG_G3  (Golgi)

7589. PAS chr4 0692 M8 GLNG Golgi N linked glycosylation II sec Mnn2pA complex (PAS_chr4_0692_GLNG_Golgi_N_linked_glycosylation_II_sec_Mnn2pA_complex)
   0.4 GDP-D-mannose + PAS_chr4_0692_M8_GNG_G3 → 0.4 GDP + PAS_chr4_0692_M8_GNG_G4  (Golgi)

7590. PAS_chr4_0692_M8_GNG_G4 Mature (PAS_chr4_0692_Mature)
   PAS_chr4_0692_M8_GNG_G4 → PAS_chr4_0692_M8_GNG_G4_mature  (Golgi)

7591. PAS chr4 0692 M8 GLNG Golgi N linked glycosylation II sec Mnn2pB complex (PAS_chr4_0692_GLNG_Golgi_N_linked_glycosylation_II_sec_Mnn2pB_complex)
   0.4 GDP-D-mannose + PAS_chr4_0692_M8_GNG_G3 → 0.4 GDP + PAS_chr4_0692_M8_GNG_G4  (Golgi)

7592. PAS chr4 0692 M8 GLNG Golgi N linked glycosylation II sec Mnn2pC complex (PAS_chr4_0692_GLNG_Golgi_N_linked_glycosylation_II_sec_Mnn2pC_complex)
   0.4 GDP-D-mannose + PAS_chr4_0692_M8_GNG_G3 → 0.4 GDP + PAS_chr4_0692_M8_GNG_G4  (Golgi)

7593. PAS_chr4_0697 folding into n (PAS_chr4_0697_folding_n)
   PAS_chr4_0697_peptide → PAS_chr4_0697_folding  (nucleus)

7594. PAS_chr4_0697 Misfolding (PAS_chr4_0697_misfold_n)
   PAS_chr4_0697_folding → PAS_chr4_0697_misfolding  (nucleus)

7595. PAS_chr4_0697 Misfolding (PAS_chr4_0697_degradation_misfolding_n)
   PAS_chr4_0697_misfolding → PAS_chr4_0697_subunit  (nucleus)

7596. PAS_chr4_0705 folding into m (PAS_chr4_0705_folding_m)
   PAS_chr4_0705_peptide → PAS_chr4_0705_folding  (mitochondrion)

7597. PAS_chr4_0705 Misfolding (PAS_chr4_0705_misfold_m)
   PAS_chr4_0705_folding → PAS_chr4_0705_misfolding  (mitochondrion)

7598. PAS_chr4_0705 Misfolding (PAS_chr4_0705_degradation_misfolding_m)
   PAS_chr4_0705_misfolding → PAS_chr4_0705_subunit  (mitochondrion)

7599. PAS_chr4_0712_degradation_misfolding_c
   PAS_chr4_0712_misfolding → PAS_chr4_0712_subunit  (cytoplasm)

7600. r_PAS_chr4_0712_subunit_degradation
   577 H2O + 577 ATP + PAS_chr4_0712_subunit → 577 H+ + 577 Phosphate + 18 L-Glutamine + 10 L-Glutamate + 577 ADP + 5 L-Methionine + 36 L-Serine + 30 L-Alanine + 18 L-Aspartate + 17 Glycine + 17 L-Asparagine + 12 L-Arginine + 9 L-Tryptophan + 38 L-Phenylalanine + 16 L-Lysine + 24 L-Tyrosine + 20 L-Threonine + 4 L-Cysteine + 69 L-Leucine + 9 L-Histidine + 33 L-Valine + 20 L-Proline + 40 L-Isoleucine  (cytoplasm)

7601. PAS chr4 0712 OG M1 GLOG Golgi O linked manosylation I sec KTR complex (PAS_chr4_0712_GLOG_Golgi_O_linked_manosylation_I_sec_KTR_complex)
   4 GDP-D-mannose + PAS_chr4_0712_OG_M1 → 4 GDP + PAS_chr4_0712_OG_M1_GOG_G1  (Golgi)

7602. PAS_chr4_0712_OG_M1_GOG_G1 Mature (PAS_chr4_0712_Mature)
   PAS_chr4_0712_OG_M1_GOG_G1 → PAS_chr4_0712_OG_M1_GOG_G1_mature  (Golgi)

7603. PAS_chr4_0732_degradation_misfolding_c
   PAS_chr4_0732_misfolding → PAS_chr4_0732_subunit  (cytoplasm)

7604. r_PAS_chr4_0732_subunit_degradation
   1483 H2O + 1483 ATP + PAS_chr4_0732_subunit → 1483 H+ + 1483 Phosphate + 30 L-Glutamine + 71 L-Glutamate + 1483 ADP + 22 L-Methionine + 96 L-Serine + 89 L-Alanine + 56 L-Aspartate + 76 Glycine + 33 L-Asparagine + 52 L-Arginine + 17 L-Tryptophan + 47 L-Phenylalanine + 64 L-Lysine + 25 L-Tyrosine + 73 L-Threonine + 18 L-Cysteine + 115 L-Leucine + 19 L-Histidine + 96 L-Valine + 47 L-Proline + 96 L-Isoleucine  (cytoplasm)

7605. PAS chr4 0732 M8 GLNG Golgi N linked glycosylation I sec Och1p complex (PAS_chr4_0732_GLNG_Golgi_N_linked_glycosylation_I_sec_Och1p_complex)
   GDP-D-mannose + PAS_chr4_0732_M8 → GDP + PAS_chr4_0732_M8_GNG_G1  (Golgi)

7606. PAS chr4 0732 M8 GLNG Golgi N linked glycosylation II sec MPOLI complex (PAS_chr4_0732_GLNG_Golgi_N_linked_glycosylation_II_sec_MPOLI_complex)
   1.8 GDP-D-mannose + PAS_chr4_0732_M8_GNG_G1 → 1.8 GDP + PAS_chr4_0732_M8_GNG_G2  (Golgi)

7607. PAS chr4 0732 M8 GLNG Golgi N linked glycosylation III sec MPoLII complex (PAS_chr4_0732_GLNG_Golgi_N_linked_glycosylation_III_sec_MPoLII_complex)
   6 GDP-D-mannose + PAS_chr4_0732_M8_GNG_G2 → 6 GDP + PAS_chr4_0732_M8_GNG_G3  (Golgi)

7608. PAS chr4 0732 M8 GLNG Golgi N linked glycosylation II sec Mnn2pA complex (PAS_chr4_0732_GLNG_Golgi_N_linked_glycosylation_II_sec_Mnn2pA_complex)
   0.2 GDP-D-mannose + PAS_chr4_0732_M8_GNG_G3 → 0.2 GDP + PAS_chr4_0732_M8_GNG_G4  (Golgi)

7609. PAS_chr4_0732_M8_GNG_G4 Mature (PAS_chr4_0732_Mature)
   PAS_chr4_0732_M8_GNG_G4 → PAS_chr4_0732_M8_GNG_G4_mature  (Golgi)

7610. PAS chr4 0732 M8 GLNG Golgi N linked glycosylation II sec Mnn2pB complex (PAS_chr4_0732_GLNG_Golgi_N_linked_glycosylation_II_sec_Mnn2pB_complex)
   0.2 GDP-D-mannose + PAS_chr4_0732_M8_GNG_G3 → 0.2 GDP + PAS_chr4_0732_M8_GNG_G4  (Golgi)

7611. PAS chr4 0732 M8 GLNG Golgi N linked glycosylation II sec Mnn2pC complex (PAS_chr4_0732_GLNG_Golgi_N_linked_glycosylation_II_sec_Mnn2pC_complex)
   0.2 GDP-D-mannose + PAS_chr4_0732_M8_GNG_G3 → 0.2 GDP + PAS_chr4_0732_M8_GNG_G4  (Golgi)

7612. PAS_chr4_0733 folding into m (PAS_chr4_0733_folding_m)
   PAS_chr4_0733_peptide → PAS_chr4_0733_folding  (mitochondrion)

7613. PAS_chr4_0733 Misfolding (PAS_chr4_0733_misfold_m)
   PAS_chr4_0733_folding → PAS_chr4_0733_misfolding  (mitochondrion)

7614. PAS_chr4_0733 Misfolding (PAS_chr4_0733_degradation_misfolding_m)
   PAS_chr4_0733_misfolding → PAS_chr4_0733_subunit  (mitochondrion)

7615. PAS_chr4_0735 folding into n (PAS_chr4_0735_folding_n)
   PAS_chr4_0735_peptide → PAS_chr4_0735_folding  (nucleus)

7616. PAS_chr4_0735 Misfolding (PAS_chr4_0735_misfold_n)
   PAS_chr4_0735_folding → PAS_chr4_0735_misfolding  (nucleus)

7617. PAS_chr4_0735 Misfolding (PAS_chr4_0735_degradation_misfolding_n)
   PAS_chr4_0735_misfolding → PAS_chr4_0735_subunit  (nucleus)

7618. PAS_chr4_0737_degradation_misfolding_c
   PAS_chr4_0737_misfolding → PAS_chr4_0737_subunit  (cytoplasm)

7619. r_PAS_chr4_0737_subunit_degradation
   365 H2O + 365 ATP + PAS_chr4_0737_subunit → 365 H+ + 365 Phosphate + 10 L-Glutamine + 17 L-Glutamate + 365 ADP + 2 L-Methionine + 17 L-Serine + 19 L-Alanine + 17 L-Aspartate + 20 Glycine + 14 L-Asparagine + 4 L-Arginine + 3 L-Tryptophan + 16 L-Phenylalanine + 31 L-Lysine + 9 L-Tyrosine + 16 L-Threonine + L-Cysteine + 27 L-Leucine + 7 L-Histidine + 19 L-Valine + 19 L-Proline + 14 L-Isoleucine  (cytoplasm)

7620. PAS chr4 0737 OG M1 M8 GLNG Golgi N linked glycosylation I sec Och1p complex (PAS_chr4_0737_GLNG_Golgi_N_linked_glycosylation_I_sec_Och1p_complex)
   GDP-D-mannose + PAS_chr4_0737_OG_M1_M8 → GDP + PAS_chr4_0737_OG_M1_M8_GNG_G1  (Golgi)

7621. PAS chr4 0737 OG M1 M8 GLNG Golgi N linked glycosylation II sec MPOLI complex (PAS_chr4_0737_GLNG_Golgi_N_linked_glycosylation_II_sec_MPOLI_complex)
   1.8 GDP-D-mannose + PAS_chr4_0737_OG_M1_M8_GNG_G1 → 1.8 GDP + PAS_chr4_0737_OG_M1_M8_GNG_G2  (Golgi)

7622. PAS chr4 0737 OG M1 M8 GLNG Golgi N linked glycosylation III sec MPoLII complex (PAS_chr4_0737_GLNG_Golgi_N_linked_glycosylation_III_sec_MPoLII_complex)
   6 GDP-D-mannose + PAS_chr4_0737_OG_M1_M8_GNG_G2 → 6 GDP + PAS_chr4_0737_OG_M1_M8_GNG_G3  (Golgi)

7623. PAS chr4 0737 OG M1 M8 GLNG Golgi N linked glycosylation II sec Mnn2pA complex (PAS_chr4_0737_GLNG_Golgi_N_linked_glycosylation_II_sec_Mnn2pA_complex)
   0.2 GDP-D-mannose + PAS_chr4_0737_OG_M1_M8_GNG_G3 → 0.2 GDP + PAS_chr4_0737_OG_M1_M8_GNG_G4  (Golgi)

7624. PAS chr4 0737 OG M1 M8 GNG G4 GLOG Golgi O linked manosylation I sec KTR complex (PAS_chr4_0737_GLOG_Golgi_O_linked_manosylation_I_sec_KTR_complex)
   2 GDP-D-mannose + PAS_chr4_0737_OG_M1_M8_GNG_G4 → 2 GDP + PAS_chr4_0737_OG_M1_M8_GNG_G4_GOG_G1  (Golgi)

7625. PAS_chr4_0737_OG_M1_M8_GNG_G4_GOG_G1 Mature (PAS_chr4_0737_Mature)
   PAS_chr4_0737_OG_M1_M8_GNG_G4_GOG_G1 → PAS_chr4_0737_OG_M1_M8_GNG_G4_GOG_G1_mature  (Golgi)

7626. PAS chr4 0737 OG M1 M8 GLNG Golgi N linked glycosylation II sec Mnn2pB complex (PAS_chr4_0737_GLNG_Golgi_N_linked_glycosylation_II_sec_Mnn2pB_complex)
   0.2 GDP-D-mannose + PAS_chr4_0737_OG_M1_M8_GNG_G3 → 0.2 GDP + PAS_chr4_0737_OG_M1_M8_GNG_G4  (Golgi)

7627. PAS chr4 0737 OG M1 M8 GLNG Golgi N linked glycosylation II sec Mnn2pC complex (PAS_chr4_0737_GLNG_Golgi_N_linked_glycosylation_II_sec_Mnn2pC_complex)
   0.2 GDP-D-mannose + PAS_chr4_0737_OG_M1_M8_GNG_G3 → 0.2 GDP + PAS_chr4_0737_OG_M1_M8_GNG_G4  (Golgi)

7628. PAS_chr4_0743_degradation_misfolding_c
   PAS_chr4_0743_misfolding → PAS_chr4_0743_subunit  (cytoplasm)

7629. r_PAS_chr4_0743_subunit_degradation
   539 H2O + 539 ATP + PAS_chr4_0743_subunit → 539 H+ + 539 Phosphate + 9 L-Glutamine + 18 L-Glutamate + 539 ADP + 10 L-Methionine + 32 L-Serine + 26 L-Alanine + 18 L-Aspartate + 24 Glycine + 12 L-Asparagine + 12 L-Arginine + 15 L-Tryptophan + 30 L-Phenylalanine + 24 L-Lysine + 22 L-Tyrosine + 29 L-Threonine + 7 L-Cysteine + 27 L-Leucine + 22 L-Histidine + 37 L-Valine + 16 L-Proline + 26 L-Isoleucine  (cytoplasm)

7630. PAS chr4 0743 M8 GLNG Golgi N linked glycosylation I sec Och1p complex (PAS_chr4_0743_GLNG_Golgi_N_linked_glycosylation_I_sec_Och1p_complex)
   2 GDP-D-mannose + PAS_chr4_0743_M8 → 2 GDP + PAS_chr4_0743_M8_GNG_G1  (Golgi)

7631. PAS chr4 0743 M8 GLNG Golgi N linked glycosylation II sec MPOLI complex (PAS_chr4_0743_GLNG_Golgi_N_linked_glycosylation_II_sec_MPOLI_complex)
   3.6 GDP-D-mannose + PAS_chr4_0743_M8_GNG_G1 → 3.6 GDP + PAS_chr4_0743_M8_GNG_G2  (Golgi)

7632. PAS chr4 0743 M8 GLNG Golgi N linked glycosylation III sec MPoLII complex (PAS_chr4_0743_GLNG_Golgi_N_linked_glycosylation_III_sec_MPoLII_complex)
   12 GDP-D-mannose + PAS_chr4_0743_M8_GNG_G2 → 12 GDP + PAS_chr4_0743_M8_GNG_G3  (Golgi)

7633. PAS chr4 0743 M8 GLNG Golgi N linked glycosylation II sec Mnn2pA complex (PAS_chr4_0743_GLNG_Golgi_N_linked_glycosylation_II_sec_Mnn2pA_complex)
   0.4 GDP-D-mannose + PAS_chr4_0743_M8_GNG_G3 → 0.4 GDP + PAS_chr4_0743_M8_GNG_G4  (Golgi)

7634. PAS_chr4_0743_M8_GNG_G4 Mature (PAS_chr4_0743_Mature)
   PAS_chr4_0743_M8_GNG_G4 → PAS_chr4_0743_M8_GNG_G4_mature  (Golgi)

7635. PAS chr4 0743 M8 GLNG Golgi N linked glycosylation II sec Mnn2pB complex (PAS_chr4_0743_GLNG_Golgi_N_linked_glycosylation_II_sec_Mnn2pB_complex)
   0.4 GDP-D-mannose + PAS_chr4_0743_M8_GNG_G3 → 0.4 GDP + PAS_chr4_0743_M8_GNG_G4  (Golgi)

7636. PAS chr4 0743 M8 GLNG Golgi N linked glycosylation II sec Mnn2pC complex (PAS_chr4_0743_GLNG_Golgi_N_linked_glycosylation_II_sec_Mnn2pC_complex)
   0.4 GDP-D-mannose + PAS_chr4_0743_M8_GNG_G3 → 0.4 GDP + PAS_chr4_0743_M8_GNG_G4  (Golgi)

7637. PAS_chr4_0744 folding into m (PAS_chr4_0744_folding_m)
   PAS_chr4_0744_peptide → PAS_chr4_0744_folding  (mitochondrion)

7638. PAS_chr4_0744 Misfolding (PAS_chr4_0744_misfold_m)
   PAS_chr4_0744_folding → PAS_chr4_0744_misfolding  (mitochondrion)

7639. PAS_chr4_0744 Misfolding (PAS_chr4_0744_degradation_misfolding_m)
   PAS_chr4_0744_misfolding → PAS_chr4_0744_subunit  (mitochondrion)

7640. PAS_chr4_0777_degradation_misfolding_c
   PAS_chr4_0777_misfolding → PAS_chr4_0777_subunit  (cytoplasm)

7641. r_PAS_chr4_0777_subunit_degradation
   950 H2O + 950 ATP + PAS_chr4_0777_subunit → 950 H+ + 950 Phosphate + 28 L-Glutamine + 21 L-Glutamate + 950 ADP + 17 L-Methionine + 63 L-Serine + 44 L-Alanine + 30 L-Aspartate + 43 Glycine + 30 L-Asparagine + 25 L-Arginine + 25 L-Tryptophan + 47 L-Phenylalanine + 43 L-Lysine + 43 L-Tyrosine + 41 L-Threonine + 11 L-Cysteine + 80 L-Leucine + 23 L-Histidine + 55 L-Valine + 27 L-Proline + 36 L-Isoleucine  (cytoplasm)

7642. PAS chr4 0777 M8 GLNG Golgi N linked glycosylation I sec Och1p complex (PAS_chr4_0777_GLNG_Golgi_N_linked_glycosylation_I_sec_Och1p_complex)
   2 GDP-D-mannose + PAS_chr4_0777_M8 → 2 GDP + PAS_chr4_0777_M8_GNG_G1  (Golgi)

7643. PAS chr4 0777 M8 GLNG Golgi N linked glycosylation II sec MPOLI complex (PAS_chr4_0777_GLNG_Golgi_N_linked_glycosylation_II_sec_MPOLI_complex)
   3.6 GDP-D-mannose + PAS_chr4_0777_M8_GNG_G1 → 3.6 GDP + PAS_chr4_0777_M8_GNG_G2  (Golgi)

7644. PAS chr4 0777 M8 GLNG Golgi N linked glycosylation III sec MPoLII complex (PAS_chr4_0777_GLNG_Golgi_N_linked_glycosylation_III_sec_MPoLII_complex)
   12 GDP-D-mannose + PAS_chr4_0777_M8_GNG_G2 → 12 GDP + PAS_chr4_0777_M8_GNG_G3  (Golgi)

7645. PAS chr4 0777 M8 GLNG Golgi N linked glycosylation II sec Mnn2pA complex (PAS_chr4_0777_GLNG_Golgi_N_linked_glycosylation_II_sec_Mnn2pA_complex)
   0.4 GDP-D-mannose + PAS_chr4_0777_M8_GNG_G3 → 0.4 GDP + PAS_chr4_0777_M8_GNG_G4  (Golgi)

7646. PAS_chr4_0777_M8_GNG_G4 Mature (PAS_chr4_0777_Mature)
   PAS_chr4_0777_M8_GNG_G4 → PAS_chr4_0777_M8_GNG_G4_mature  (Golgi)

7647. PAS chr4 0777 M8 GLNG Golgi N linked glycosylation II sec Mnn2pB complex (PAS_chr4_0777_GLNG_Golgi_N_linked_glycosylation_II_sec_Mnn2pB_complex)
   0.4 GDP-D-mannose + PAS_chr4_0777_M8_GNG_G3 → 0.4 GDP + PAS_chr4_0777_M8_GNG_G4  (Golgi)

7648. PAS chr4 0777 M8 GLNG Golgi N linked glycosylation II sec Mnn2pC complex (PAS_chr4_0777_GLNG_Golgi_N_linked_glycosylation_II_sec_Mnn2pC_complex)
   0.4 GDP-D-mannose + PAS_chr4_0777_M8_GNG_G3 → 0.4 GDP + PAS_chr4_0777_M8_GNG_G4  (Golgi)

7649. PAS chr4 0780 ERAD misfold sec Kar2p complex (PAS_chr4_0780_misfold_ERAD_sec_Kar2p_complex)
   7 ATP + 7 H2O + PAS_chr4_0780 → 7 ADP + 7 Phosphate + 7 H+ + PAS_chr4_0780_misf  (endoplasmic reticulum)

7650. PAS_chr4_0780_ERAD2B
   PAS_chr4_0780_misf → PAS_chr4_0780_misf_G1  (endoplasmic reticulum)

7651. PAS_chr4_0780_ER no real function3 (PAS_chr4_0780_ERAD3B)
   PAS_chr4_0780_misf_G1 → PAS_chr4_0780_misf_G2  (endoplasmic reticulum)

7652. PAS_chr4_0780_ER no real function4 (PAS_chr4_0780_ERAD4B)
   PAS_chr4_0780_misf_G2 → PAS_chr4_0780_misf_G3  (endoplasmic reticulum)

7653. PAS chr4 0780 GPImisfoldII (PAS_chr4_0780_ERAD5B)
   PAS_chr4_0780_misf_G3 → PAS_chr4_0780_misf_G4  (endoplasmic reticulum)